One subsystem of Achromobacter xylosoxidans JMCD_G1432 (cristalzucsd/Achromobacter_xylosoxidans), a genome-scale metabolic model of Achromobacter xylosoxidans: 6 reactions.
The model file names no subsystems; reactions are grouped by the subsystem or pathway that their identifiers have in BiGG, VMH, KEGG or MetaCyc, so a group may be only a fragment of its pathway.

Boundary reactions, cytoplasm, leaves the system: S-Adenosyl-4-methylthio-2-oxobutanoate; 5'-deoxyribose; Oxamate; Aminoacetaldehyde; P-Cresol; (2R,4S)-2-methyl-2,3,3,4-tetrahydroxytetrahydrofuran.

Subsystem: Intracellular demand